Cardiolipin Biosynthesis CL(20:2(11Z,14Z)/18:0/18:0/18:4(6Z,9Z,12Z,15Z)) (PW324075)

Organism: Mus musculus
Category: Metabolic
Propagated by homology from PW239945

Description:
Cardiolipin (CL) is an important component of the inner mitochondrial membrane where it constitutes about 20% of the total lipid composition. It is essential for the optimal function of numerous enzymes that are involved in mitochondrial energy metabolism (Wikipedia). Cardiolipin biosynthesis occurs mainly in the mitochondria, but there also exists an alternative synthesis route for CDP-diacylglycerol that takes place in the endoplasmic reticulum. This second route may supplement this pathway. All membrane-localized enzymes are coloured dark green in the image. First, dihydroxyacetone phosphate (or glycerone phosphate) from glycolysis is used by the cytosolic enzyme glycerol-3-phosphate dehydrogenase [NAD(+)] to synthesize sn-glycerol 3-phosphate. Second, the mitochondrial outer membrane enzyme glycerol-3-phosphate acyltransferase esterifies an acyl-group to the sn-1 position of sn-glycerol 3-phosphate to form 1-acyl-sn-glycerol 3-phosphate (lysophosphatidic acid or LPA). Third, the enzyme 1-acyl-sn-glycerol-3-phosphate acyltransferase converts LPA into phosphatidic acid (PA or 1,2-diacyl-sn-glycerol 3-phosphate) by esterifying an acyl-group to the sn-2 position of the glycerol backbone. PA is then transferred to the inner mitochondrial membrane to continue cardiolipin synthesis. Fourth, magnesium-dependent phosphatidate cytidylyltransferase catalyzes the conversion of PA into CDP-diacylglycerol. Fifth, CDP-diacylglycerol--glycerol-3-phosphate 3-phosphatidyltransferase synthesizes phosphatidylglycerophosphate (PGP). Sixth, phosphatidylglycerophosphatase and protein-tyrosine phosphatase dephosphorylates PGP to form phosphatidylglycerol (PG). Last, cardiolipin synthase catalyzes the synthesis of cardiolipin by transferring a phosphatidyl group from a second CDP-diacylglycerol to PG. It requires a divalent metal cation cofactor.

Proteins:
Glycerol-3-phosphate dehydrogenase [NAD(+)], cytoplasmic (Gpd1, P13707); Glycerol-3-phosphate dehydrogenase [NAD(+)], cytoplasmic (Gpd1, Q5DTS5); 1-Acyl-sn-glycerol-3-phosphate acyltransferase epsilon (Agpat5, Q9D1E8); 1-acyl-sn-glycerol-3-phosphate acyltransferase epsilon (Agpat5, Q8CGN6); Phosphatidate cytidylyltransferase 2 (Cds2, Q99L43); Phosphatidate cytidylyltransferase 2 (Cds2, Q6NSU1); CDP-diacylglycerol--glycerol-3-phosphate 3-phosphatidyltransferase, mitochondrial (Pgs1, Q8BHF7); CDP-diacylglycerol--glycerol-3-phosphate 3-phosphatidyltransferase, mitochondrial (Pgs1, Q8R4R7); Phosphatidylglycerophosphatase and protein-tyrosine phosphatase 1 (Ptpmt1, Q66GT5); Phosphatidylglycerophosphatase and protein-tyrosine phosphatase 1 (Ptpmt1, Q9D622); Glycerol-3-phosphate acyltransferase; Cardiolipin synthase

Genes in the diagram:
Gpam, Crls1

Metabolites:
Coenzyme A; Cytidine monophosphate; Cytidine triphosphate; Dihydroxyacetone phosphate; Eicosadienoyl-CoA; Glycerol 3-phosphate; Hydrogen Ion; LysoPA(20:2(11Z,14Z)/0:0); NAD; NADH; PA(20:2(11Z,14Z)/18:0); PG(16:0/16:0); Phosphate; Pyrophosphate; Stearoyl-CoA; Water

Reactions among these elements:
1. Dihydroxyacetone phosphate + NADH => Glycerol 3-phosphate + NAD; enzyme: Glycerol-3-phosphate dehydrogenase [NAD(+)], cytoplasmic (Gpd1)
2. Eicosadienoyl-CoA + Glycerol 3-phosphate => Coenzyme A + LysoPA(20:2(11Z,14Z)/0:0); enzyme: Glycerol-3-phosphate acyltransferase (Gpam)